# Cardiolipin Biosynthesis CL(8:0/11:0/16:0/a-17:0) (SMP0667605)

Organism: Rattus norvegicus
Category: Metabolite Pathway / Metabolic
Propagated by homology from SMP0226681

## Summary
Cardiolipin (CL) is an important component of the inner mitochondrial membrane where it constitutes about 20% of the total lipid composition. It is essential for the optimal function of numerous enzymes that are involved in mitochondrial energy metabolism (Wikipedia). Cardiolipin biosynthesis occurs mainly in the mitochondria, but there also exists an alternative synthesis route for CDP-diacylglycerol that takes place in the endoplasmic reticulum. This second route may supplement this pathway. All membrane-localized enzymes are coloured dark green in the image. First, dihydroxyacetone phosphate (or glycerone phosphate) from glycolysis is used by the cytosolic enzyme glycerol-3-phosphate dehydrogenase [NAD(+)] to synthesize sn-glycerol 3-phosphate. Second, the mitochondrial outer membrane enzyme glycerol-3-phosphate acyltransferase esterifies an acyl-group to the sn-1 position of sn-glycerol 3-phosphate to form 1-acyl-sn-glycerol 3-phosphate (lysophosphatidic acid or LPA). Third, the enzyme 1-acyl-sn-glycerol-3-phosphate acyltransferase converts LPA into phosphatidic acid (PA or 1,2-diacyl-sn-glycerol 3-phosphate) by esterifying an acyl-group to the sn-2 position of the glycerol backbone. PA is then transferred to the inner mitochondrial membrane to continue cardiolipin synthesis. Fourth, magnesium-dependent phosphatidate cytidylyltransferase catalyzes the conversion of PA into CDP-diacylglycerol. Fifth, CDP-diacylglycerol--glycerol-3-phosphate 3-phosphatidyltransferase synthesizes phosphatidylglycerophosphate (PGP). Sixth, phosphatidylglycerophosphatase and protein-tyrosine phosphatase dephosphorylates PGP to form phosphatidylglycerol (PG). Last, cardiolipin synthase catalyzes the synthesis of cardiolipin by transferring a phosphatidyl group from a second CDP-diacylglycerol to PG. It requires a divalent metal cation cofactor.

## References
PMID 15057822, PMID 22673903, PMID 15489334, PMID 15632090